Biotin metabolism in Paracoccus denitrificans
Subsystem of Paracoccus_denitrificans (SergioBordel/ModelParacoccus), a genome-scale metabolic model of Paracoccus denitrificans. It holds 4 reactions and 3 genes.
The model file names no subsystems; reactions are grouped by the subsystem or pathway that their identifiers have in BiGG, VMH, KEGG or MetaCyc, so a group may be only a fragment of its pathway.

reaction | equation | compartment | EC | gene rule | PMID
rxn02297_c0: 6 Carboxyhexanoyl CoA L alanine C carboxyhexanoyltransferase decarboxylating | L-Alanine + H+ + Pimeloyl-CoA -> CoA + CO2 + 8-Amino-7-oxononanoate | cytosol_0 | 2.3.1.47 | 6666666.653812.peg.3002 | -
rxn02312_c0: S-Adenosyl-L-methionine:8-amino-7-oxononanoate aminotransferase | S-Adenosyl-L-methionine + 8-Amino-7-oxononanoate <-> 7-8-Diaminononanoate + S-Adenosyl-4-methylthio-2-oxobutanoate | cytosol_0 | 2.6.1.62 | 6666666.653812.peg.3004 | -
rxn02277_c0: 7,8-Diaminononanoate:carbon-dioxide cyclo-ligase | ATP + CO2 + 7-8-Diaminononanoate -> ADP + Phosphate + 3 H+ + Dethiobiotin | cytosol_0 | 6.3.3.3 | - | -
rxn08179_c0: Biotin sulfoxide reductase | NADPH + H+ + d-biotin d-sulfoxide <-> H2O + NADP + BIOT | cytosol_0 | - | 6666666.653812.peg.4770 | -

Genes: 6666666.653812.peg.3004, 6666666.653812.peg.3002, 6666666.653812.peg.4770